One subsystem of v4.1.2 (Halion1/dFBA-Y.lipo), a genome-scale metabolic model of Yarrowia lipolytica: 81 reactions and 25 genes.

1. acetyl-CoA C-acyltransferase (palmitoyl-CoA), EC 2.3.1.16
   3-oxooctadecanoyl-CoA + CoA => acetyl-CoA + palmitoyl-CoA  (peroxisome)
   Genes: YALI0E18568g
   Note: Reaction included due to orthology and bidirectional BLAST with S. cerevisiae gene, added by getModelFromHomology

2. acyl-CoA oxidase (hexadecanoyl-CoA), EC 1.3.3.6
   oxygen + palmitoyl-CoA => hexadec-2-enoyl-CoA + hydrogen peroxide  (peroxisome)
   Genes: YALI0D24750g

3. fatty-acid--CoA ligase (hexadecanoate), EC 6.2.1.3
   ATP + CoA + palmitate <=> AMP + palmitoyl-CoA + diphosphate  (peroxisome)
   Genes: YALI0E16016g
   Note: Reaction included due to orthology with S. cerevisiae gene

4. acetyl-CoA C-acyltransferase (tetracosanoyl-CoA), EC 2.3.1.16
   3-oxohexacosanoyl-CoA + CoA => acetyl-CoA + tetracosanoyl-CoA  (peroxisome)
   Genes: YALI0E18568g
   Note: Reaction included due to orthology and bidirectional BLAST with S. cerevisiae gene, added by getModelFromHomology

5. acyl-CoA oxidase (tetracosanoyl-CoA), EC 1.3.3.6
   oxygen + tetracosanoyl-CoA => hydrogen peroxide + trans-tetracos-2-enoyl-CoA  (peroxisome)
   Genes: YALI0E32835g or YALI0E06567g or YALI0D24750g or YALI0C23859g or YALI0E27654g or YALI0F10857g
   Evidence: PMID 12697341
   Note: POX2, POX4, POX5

6. acetyl-CoA C-acyltransferase (myristoyl-CoA), EC 2.3.1.16
   3-oxopalmitoyl-CoA + CoA => acetyl-CoA + myristoyl-CoA  (peroxisome)
   Genes: YALI0E18568g
   Note: Reaction included due to orthology and bidirectional BLAST with S. cerevisiae gene, added by getModelFromHomology

7. acyl-CoA oxidase (tetradecanoyl-CoA), EC 1.3.3.6
   myristoyl-CoA + oxygen => hydrogen peroxide + trans-tetradec-2-enoyl-CoA  (peroxisome)
   Genes: YALI0D24750g

8. fatty-acid--CoA ligase (tetradecanoate), EC 6.2.1.3
   ATP + CoA + myristate <=> AMP + myristoyl-CoA + diphosphate  (peroxisome)
   Genes: YALI0E16016g
   Note: Reaction included due to orthology with S. cerevisiae gene

9. acetyl-CoA C-acetyltransferase, EC 2.3.1.9
   2 acetyl-CoA => acetoacetyl-CoA + CoA  (cytoplasm)
   Genes: YALI0B08536g or YALI0E11099g

10. acetyl-CoA C-acetyltransferase, EC 2.3.1.9
   2 acetyl-CoA => acetoacetyl-CoA + CoA  (mitochondrion)
   Genes: YALI0B08536g or YALI0E11099g

11. acetyl-CoA C-acyltransferase (lauroyl-CoA), EC 2.3.1.16
   3-oxotetradecanoyl-CoA + CoA => acetyl-CoA + lauroyl-CoA  (peroxisome)
   Genes: YALI0E18568g
   Note: Reaction included due to orthology and bidirectional BLAST with S. cerevisiae gene, added by getModelFromHomology

12. acyl-CoA oxidase (dodecanoyl-CoA), EC 1.3.3.6
   lauroyl-CoA + oxygen => hydrogen peroxide + trans-dodec-2-enoyl-CoA  (peroxisome)
   Genes: YALI0D24750g

13. fatty-acid--CoA ligase (dodecanoate), EC 6.2.1.3
   ATP + CoA + laurate <=> AMP + lauroyl-CoA + diphosphate  (peroxisome)
   Genes: YALI0E16016g
   Note: Reaction included due to orthology with S. cerevisiae gene

14. acetyl-CoA C-acyltransferase (octanoyl-CoA), EC 2.3.1.16
   3-oxodecanoyl-CoA + CoA => acetyl-CoA + octanoyl-CoA  (peroxisome)
   Genes: YALI0E18568g
   Note: Reaction included due to orthology and bidirectional BLAST with S. cerevisiae gene, added by getModelFromHomology

15. fatty-acid--CoA ligase (octanoate), EC 6.2.1.3
   ATP + CoA + octanoate <=> AMP + octanoyl-CoA + diphosphate  (peroxisome)
   Genes: YALI0E16016g
   Note: Reaction included due to orthology with S. cerevisiae gene

16. acyl-CoA oxidase (octanoyl-CoA), EC 1.3.3.6
   octanoyl-CoA + oxygen => hydrogen peroxide + trans-oct-2-enoyl-CoA  (peroxisome)
   Genes: YALI0D24750g or YALI0D27654g or YALI0C23859g
   Evidence: PMID 12697341
   Note: POX3, POX4, POX5

17. acetyl-CoA C-acyltransferase (decanoyl-CoA), EC 2.3.1.16
   3-oxolauroyl-CoA + CoA => acetyl-CoA + decanoyl-CoA  (peroxisome)
   Genes: YALI0E18568g
   Note: Reaction included due to orthology and bidirectional BLAST with S. cerevisiae gene, added by getModelFromHomology

18. acyl-CoA oxidase (decanoyl-CoA), EC 1.3.3.6
   decanoyl-CoA + oxygen => hydrogen peroxide + trans-dec-2-enoyl-CoA  (peroxisome)
   Genes: YALI0D24750g

19. fatty-acid--CoA ligase (decanoate), EC 6.2.1.3
   ATP + CoA + decanoate <=> AMP + decanoyl-CoA + diphosphate  (peroxisome)
   Genes: YALI0E16016g
   Note: Reaction included due to orthology with S. cerevisiae gene

20. acyl-CoA oxidase (hexacosanoyl-CoA), EC 1.3.3.6
   hexacosanoyl-CoA + oxygen => hydrogen peroxide + trans-hexacos-2-enoyl-CoA  (peroxisome)
   Genes: YALI0D24750g

21. mitochondrial alcohol dehydrogenase, EC 1.1.1.1
   acetaldehyde + H+ + NADH => ethanol + NAD  (mitochondrion)
   Genes: YALI0A15147g or YALI0A16379g or YALI0D25630g or YALI0E07766g or YALI0E17787g
   Evidence: PMID 12499363
   Note: Reaction included due to orthology with S. cerevisiae gene, added by getModelFromHomology

22. aldehyde dehydrogenase (2-methylbutanol, NAD), EC 1.1.1.-, 1.1.1.1, 1.1.1.284
   2-methylbutanal + H+ + NADH => 2-methylbutanol + NAD  (cytoplasm)
   Genes: YALI0A15147g or YALI0A16379g or YALI0D25630g or YALI0E07766g or YALI0E17787g or YALI0F09603g
   Evidence: PMID 12702265
   Note: Reaction included due to orthology with S. cerevisiae gene, added by getModelFromHomology

23. aldehyde dehydrogenase (2-methylbutanol, NAD), EC 1.1.1.1
   2-methylbutanal + H+ + NADH => 2-methylbutanol + NAD  (mitochondrion)
   Genes: YALI0A15147g or YALI0A16379g or YALI0D25630g or YALI0E07766g or YALI0E17787g
   Evidence: PMID 12499363
   Note: Reaction included due to orthology with S. cerevisiae gene, added by getModelFromHomology

24. aldehyde dehydrogenase (2-phenylethanol, NAD), EC 1.1.1.-, 1.1.1.1, 1.1.1.284
   H+ + NADH + phenylacetaldehyde => 2-phenylethanol + NAD  (cytoplasm)
   Genes: YALI0A15147g or YALI0A16379g or YALI0D25630g or YALI0E07766g or YALI0E17787g or YALI0F09603g
   Evidence: PMID 12702265
   Note: Reaction included due to orthology with S. cerevisiae gene, added by getModelFromHomology

25. aldehyde dehydrogenase (2-phenylethanol, NAD), EC 1.1.1.1
   H+ + NADH + phenylacetaldehyde => 2-phenylethanol + NAD  (mitochondrion)
   Genes: YALI0A15147g or YALI0A16379g or YALI0D25630g or YALI0E07766g or YALI0E17787g
   Evidence: PMID 12499363
   Note: Reaction included due to orthology with S. cerevisiae gene, added by getModelFromHomology

26. aldehyde dehydrogenase (acetylaldehyde, NAD), EC 1.2.1.5
   acetaldehyde + H2O + NAD => acetate + 2 H+ + NADH  (mitochondrion)
   Genes: YALI0C03025g or YALI0D07942g or YALI0E00264g or YALI0F04444g
   Evidence: PMID 15256563
   Note: Reaction included due to orthology with S. cerevisiae gene, added by getModelFromHomology

27. aldehyde dehydrogenase (acetylaldehyde, NADP), EC 1.2.1.5
   acetaldehyde + H2O + NADP(+) => acetate + 2 H+ + NADPH  (mitochondrion)
   Genes: YALI0C03025g or YALI0D07942g or YALI0E00264g or YALI0F04444g
   Evidence: PMID 15256563
   Note: Reaction included due to orthology with S. cerevisiae gene, added by getModelFromHomology

28. aldehyde dehydrogenase (indole-3-acetaldehyde, NAD), EC 1.2.1.5
   H2O + indol-3-ylacetaldehyde + NAD => 2 H+ + indole-3-acetate + NADH  (mitochondrion)
   Genes: YALI0C03025g or YALI0D07942g or YALI0E00264g or YALI0F04444g
   Note: Reaction included due to orthology with S. cerevisiae gene, added by getModelFromHomology

29. aldehyde dehydrogenase (indole-3-acetaldehyde, NADP), EC 1.2.1.4
   H2O + indol-3-ylacetaldehyde + NADP(+) => 2 H+ + indole-3-acetate + NADPH  (cytoplasm)
   Genes: YALI0C03025g or YALI0D07942g or YALI0E00264g or YALI0F04444g
   Note: Reaction included due to orthology with S. cerevisiae gene, added by getModelFromHomology

30. aldehyde dehydrogenase (indole-3-acetaldehyde, NADP), EC 1.2.1.5
   H2O + indol-3-ylacetaldehyde + NADP(+) => 2 H+ + indole-3-acetate + NADPH  (mitochondrion)
   Genes: YALI0C03025g or YALI0D07942g or YALI0E00264g or YALI0F04444g
   Evidence: PMID 9675847
   Note: Reaction included due to orthology with S. cerevisiae gene, added by getModelFromHomology

31. aldehyde dehydrogenase (isoamyl alcohol, NAD), EC 1.1.1.-, 1.1.1.1, 1.1.1.284
   3-methylbutanal + H+ + NADH => isoamylol + NAD  (cytoplasm)
   Genes: YALI0A15147g or YALI0A16379g or YALI0D25630g or YALI0E07766g or YALI0E17787g or YALI0F09603g
   Evidence: PMID 12702265
   Note: Reaction included due to orthology with S. cerevisiae gene, added by getModelFromHomology

32. aldehyde dehydrogenase (isoamyl alcohol, NAD), EC 1.1.1.1
   3-methylbutanal + H+ + NADH => isoamylol + NAD  (mitochondrion)
   Genes: YALI0A15147g or YALI0A16379g or YALI0D25630g or YALI0E07766g or YALI0E17787g
   Evidence: PMID 12499363
   Note: Reaction included due to orthology with S. cerevisiae gene, added by getModelFromHomology

33. aldehyde dehydrogenase (isobutyl alcohol, NAD), EC 1.1.1.-, 1.1.1.1, 1.1.1.284
   H+ + isobutyraldehyde + NADH => isobutanol + NAD  (cytoplasm)
   Genes: YALI0A15147g or YALI0A16379g or YALI0D25630g or YALI0E07766g or YALI0E17787g or YALI0F09603g
   Evidence: PMID 12702265
   Note: Reaction included due to orthology with S. cerevisiae gene, added by getModelFromHomology

34. aldehyde dehydrogenase (isobutyl alcohol, NAD), EC 1.1.1.1
   H+ + isobutyraldehyde + NADH => isobutanol + NAD  (mitochondrion)
   Genes: YALI0A15147g or YALI0A16379g or YALI0D25630g or YALI0E07766g or YALI0E17787g
   Evidence: PMID 12499363
   Note: Reaction included due to orthology with S. cerevisiae gene, added by getModelFromHomology

35. aldehyde dehydrogenase (tryptophol, NAD), EC 1.1.1.-, 1.1.1.1, 1.1.1.284
   H+ + indol-3-ylacetaldehyde + NADH => NAD + tryptophol  (cytoplasm)
   Genes: YALI0A15147g or YALI0A16379g or YALI0D25630g or YALI0E07766g or YALI0E17787g or YALI0F09603g
   Evidence: PMID 12702265
   Note: Reaction included due to orthology with S. cerevisiae gene, added by getModelFromHomology

36. aldehyde dehydrogenase (tryptophol, NAD), EC 1.1.1.1
   H+ + indol-3-ylacetaldehyde + NADH => NAD + tryptophol  (mitochondrion)
   Genes: YALI0A15147g or YALI0A16379g or YALI0D25630g or YALI0E07766g or YALI0E17787g
   Evidence: PMID 12499363
   Note: Reaction included due to orthology with S. cerevisiae gene, added by getModelFromHomology

37. Aminobutyraldehyde dehydrogenase, EC 1.2.1.5
   4-aminobutanal + H2O + NAD => gamma-aminobutyrate + 2 H+ + NADH  (mitochondrion)
   Genes: YALI0C03025g or YALI0D07942g or YALI0E00264g or YALI0F04444g

38. formaldehyde dehydrogenase, EC 1.1.1.-, 1.1.1.1, 1.1.1.284
   formaldehyde + glutathione + NAD => H+ + NADH + S-formylglutathione  (cytoplasm)
   Genes: YALI0F09603g
   Note: Reaction included due to orthology and bidirectional BLAST with S. cerevisiae gene, added by getModelFromHomology

39. fatty-acid--CoA ligase (dodecanoate), ER membrane, EC 6.2.1.3
   CoA + ATP + laurate <=> lauroyl-CoA + AMP + diphosphate  (endoplasmic reticulum membrane)
   Genes: YALI0D17864g
   Evidence: PMID 22345606
   Note: Reaction included due to orthology and bidirectional BLAST with S. cerevisiae gene, added by getModelFromHomology

40. fatty-acid--CoA ligase (tetradecanoate), ER membrane, EC 6.2.1.3
   CoA + ATP + myristate <=> myristoyl-CoA + AMP + diphosphate  (endoplasmic reticulum membrane)
   Genes: YALI0D17864g
   Evidence: PMID 22345606
   Note: Reaction included due to orthology and bidirectional BLAST with S. cerevisiae gene, added by getModelFromHomology

41. fatty-acid--CoA ligase (hexadecanoate), ER membrane, EC 6.2.1.3
   CoA + ATP + palmitate <=> palmitoyl-CoA + AMP + diphosphate  (endoplasmic reticulum membrane)
   Genes: YALI0D17864g
   Evidence: PMID 22345606
   Note: Reaction included due to orthology and bidirectional BLAST with S. cerevisiae gene, added by getModelFromHomology

42. fatty-acid--CoA ligase (hexadecenoate), ER membrane, EC 6.2.1.3
   CoA + ATP + palmitoleate <=> palmitoleoyl-CoA + AMP + diphosphate  (endoplasmic reticulum membrane)
   Genes: YALI0D17864g
   Evidence: PMID 22345606
   Note: Reaction included due to orthology and bidirectional BLAST with S. cerevisiae gene, added by getModelFromHomology

43. fatty-acid--CoA ligase (octadecanoate), ER membrane, EC 6.2.1.3
   CoA + ATP + stearate <=> stearoyl-CoA + AMP + diphosphate  (endoplasmic reticulum membrane)
   Genes: YALI0D17864g
   Evidence: PMID 22345606
   Note: Reaction included due to orthology and bidirectional BLAST with S. cerevisiae gene, added by getModelFromHomology

44. fatty-acid--CoA ligase (octadecenoate), ER membrane, EC 6.2.1.3
   CoA + ATP + oleate <=> oleoyl-CoA + AMP + diphosphate  (endoplasmic reticulum membrane)
   Genes: YALI0D17864g
   Evidence: PMID 22345606
   Note: Reaction included due to orthology and bidirectional BLAST with S. cerevisiae gene, added by getModelFromHomology

45. fatty-acid--CoA ligase (dodecanoate), lipid particle, EC 6.2.1.3
   CoA + ATP + laurate <=> diphosphate + AMP + lauroyl-CoA  (lipid particle)
   Genes: YALI0D17864g
   Evidence: PMID 22345606
   Note: Reaction included due to orthology and bidirectional BLAST with S. cerevisiae gene, added by getModelFromHomology

46. fatty-acid--CoA ligase (tetradecanoate), lipid particle, EC 6.2.1.3
   CoA + ATP + myristate <=> diphosphate + AMP + myristoyl-CoA  (lipid particle)
   Genes: YALI0D17864g
   Evidence: PMID 22345606
   Note: Reaction included due to orthology and bidirectional BLAST with S. cerevisiae gene, added by getModelFromHomology

47. fatty-acid--CoA ligase (hexadecanoate), lipid particle, EC 6.2.1.3
   CoA + ATP + palmitate <=> diphosphate + AMP + palmitoyl-CoA  (lipid particle)
   Genes: YALI0D17864g
   Evidence: PMID 22345606
   Note: Reaction included due to orthology and bidirectional BLAST with S. cerevisiae gene, added by getModelFromHomology

48. fatty-acid--CoA ligase (hexadecenoate), lipid particle, EC 6.2.1.3
   CoA + ATP + palmitoleate <=> diphosphate + AMP + palmitoleoyl-CoA  (lipid particle)
   Genes: YALI0D17864g
   Evidence: PMID 22345606
   Note: Reaction included due to orthology and bidirectional BLAST with S. cerevisiae gene, added by getModelFromHomology

49. fatty-acid--CoA ligase (octadecanoate), lipid particle, EC 6.2.1.3
   CoA + ATP + stearate <=> diphosphate + AMP + stearoyl-CoA  (lipid particle)
   Genes: YALI0D17864g
   Evidence: PMID 22345606
   Note: Reaction included due to orthology and bidirectional BLAST with S. cerevisiae gene, added by getModelFromHomology

50. fatty-acid--CoA ligase (octadecenoate), lipid particle, EC 6.2.1.3
   CoA + ATP + oleate <=> diphosphate + AMP + oleoyl-CoA  (lipid particle)
   Genes: YALI0D17864g
   Evidence: PMID 22345606
   Note: Reaction included due to orthology and bidirectional BLAST with S. cerevisiae gene, added by getModelFromHomology

51. fatty-acid--CoA ligase (arachidate), cell envelope, EC 6.2.1.3
   ATP + CoA + arachidate <=> AMP + diphosphate + icosanoyl-CoA  (cell envelope)
   Genes: YALI0D17864g
   Evidence: PMID 22345606
   Note: Reaction included due to orthology and bidirectional BLAST with S. cerevisiae gene, added by getModelFromHomology

52. fatty-acid--CoA ligase (behenate), cell envelope, EC 6.2.1.3
   ATP + CoA + behenate <=> AMP + diphosphate + docosanoyl-CoA  (cell envelope)
   Genes: YALI0D17864g
   Evidence: PMID 22345606
   Note: Reaction included due to orthology and bidirectional BLAST with S. cerevisiae gene, added by getModelFromHomology

53. fatty-acid--CoA ligase (lignoceric acid), cell envelope, EC 6.2.1.3
   ATP + CoA + lignoceric acid <=> AMP + diphosphate + tetracosanoyl-CoA  (cell envelope)
   Genes: YALI0D17864g
   Evidence: PMID 22345606
   Note: Reaction included due to orthology and bidirectional BLAST with S. cerevisiae gene, added by getModelFromHomology

54. fatty-acid--CoA ligase (cerotic acid), cell envelope, EC 6.2.1.3
   ATP + CoA + cerotic acid <=> AMP + diphosphate + hexacosanoyl-CoA  (cell envelope)
   Genes: YALI0D17864g
   Evidence: PMID 22345606
   Note: Reaction included due to orthology and bidirectional BLAST with S. cerevisiae gene, added by getModelFromHomology

55. acyl-CoA oxidase (palmitoleoyl-CoA), EC 1.3.3.6
   oxygen + palmitoleoyl-CoA => hydrogen peroxide + trans-2,cis-9-hexadecadienoyl-CoA  (peroxisome)
   Genes: YALI0E32835g or YALI0E06567g or YALI0D24750g or YALI0C23859g or YALI0E27654g or YALI0F10857g
   Evidence: PMID 12697341
   Note: POX2, POX4, POX5

56. acyl-CoA oxidase (oleoyl-CoA), EC 1.3.3.6
   oleoyl-CoA + oxygen => hydrogen peroxide + trans-2,cis-9-octadecadienoyl-CoA  (peroxisome)
   Genes: YALI0E32835g or YALI0E06567g or YALI0D24750g or YALI0C23859g or YALI0E27654g or YALI0F10857g
   Evidence: PMID 12697341
   Note: POX2, POX4, POX5

57. acetyl-CoA C-acyltransferase (acetyl-CoA), EC 2.3.1.16
   CoA + acetoacetyl-CoA => 2 acetyl-CoA  (peroxisome)
   Genes: YALI0E18568g
   Evidence: PMID 12697341
   Note: Reaction included due to orthology and bidirectional BLAST with S. cerevisiae gene, added by getModelFromHomology

58. acetyl-CoA C-acyltransferase (butanoyl-CoA), EC 2.3.1.16
   CoA + 3-oxohexanoyl-CoA => acetyl-CoA + butanoyl-CoA  (peroxisome)
   Genes: YALI0E18568g
   Evidence: PMID 12697341
   Note: Reaction included due to orthology and bidirectional BLAST with S. cerevisiae gene, added by getModelFromHomology

59. acyl-CoA oxidase (butanoyl-CoA), EC 1.3.3.6
   oxygen + butanoyl-CoA => hydrogen peroxide + trans-but-2-enoyl-CoA  (peroxisome)
   Genes: YALI0D24750g or YALI0D27654g or YALI0C23859g
   Evidence: PMID 12697341
   Note: POX3, POX4, POX5

60. acetyl-CoA C-acyltransferase (hexanoyl-CoA), EC 2.3.1.16
   CoA + 3-oxooctanoyl-CoA => acetyl-CoA + hexanoyl-CoA  (peroxisome)
   Genes: YALI0E18568g
   Evidence: PMID 12697341
   Note: Reaction included due to orthology and bidirectional BLAST with S. cerevisiae gene, added by getModelFromHomology

61. acyl-CoA oxidase (hexanoyl-CoA), EC 1.3.3.6
   oxygen + hexanoyl-CoA => hydrogen peroxide + trans-hex-2-enoyl-CoA  (peroxisome)
   Genes: YALI0D24750g or YALI0D27654g or YALI0C23859g
   Evidence: PMID 12697341
   Note: POX3, POX4, POX5

62. acetyl-CoA C-acyltransferase (stearoyl-CoA), EC 2.3.1.16
   CoA + 3-oxoicosanoyl-CoA => acetyl-CoA + stearoyl-CoA  (peroxisome)
   Genes: YALI0E18568g
   Evidence: PMID 12697341
   Note: Reaction included due to orthology and bidirectional BLAST with S. cerevisiae gene, added by getModelFromHomology

63. acyl-CoA oxidase (octadecanoyl-CoA), EC 1.3.3.6
   oxygen + stearoyl-CoA => hydrogen peroxide + trans-octadec-2-enoyl-CoA  (peroxisome)
   Genes: YALI0D24750g

64. acetyl-CoA C-acyltransferase (icosanoyl-CoA), EC 2.3.1.16
   CoA + 3-oxodocosanoyl-CoA => acetyl-CoA + icosanoyl-CoA  (peroxisome)
   Genes: YALI0E18568g
   Evidence: PMID 12697341
   Note: Reaction included due to orthology and bidirectional BLAST with S. cerevisiae gene, added by getModelFromHomology

65. acyl-CoA oxidase (icosanoyl-CoA), EC 1.3.3.6
   oxygen + icosanoyl-CoA => hydrogen peroxide + trans-icos-2-enoyl-CoA  (peroxisome)
   Genes: YALI0E32835g or YALI0E06567g or YALI0D24750g or YALI0C23859g or YALI0E27654g or YALI0F10857g
   Evidence: PMID 12697341
   Note: POX2, POX4, POX5

66. acetyl-CoA C-acyltransferase (docosanoyl-CoA), EC 2.3.1.16
   CoA + 3-oxotetracosanoyl-CoA => acetyl-CoA + docosanoyl-CoA  (peroxisome)
   Genes: YALI0E18568g
   Evidence: PMID 12697341
   Note: Reaction included due to orthology and bidirectional BLAST with S. cerevisiae gene, added by getModelFromHomology

67. acyl-CoA oxidase (docosanoyl-CoA), EC 1.3.3.6
   oxygen + docosanoyl-CoA => hydrogen peroxide + trans-docos-2-enoyl-CoA  (peroxisome)
   Genes: YALI0E32835g or YALI0E06567g or YALI0D24750g or YALI0C23859g or YALI0E27654g or YALI0F10857g
   Evidence: PMID 12697341
   Note: POX2, POX4, POX5

68. acetyl-CoA C-acyltransferase (cis-tetradec-7-enoyl-CoA), EC 2.3.1.16
   CoA + 3-oxo-cis-hexadec-9-enoyl-CoA => acetyl-CoA + cis-tetradec-7-enoyl-CoA  (peroxisome)
   Genes: YALI0E18568g
   Evidence: PMID 12697341
   Note: Reaction included due to orthology and bidirectional BLAST with S. cerevisiae gene, added by getModelFromHomology

69. acyl-CoA oxidase (cis-tetradec-7-enoyl-CoA), EC 1.3.3.6
   oxygen + cis-tetradec-7-enoyl-CoA => hydrogen peroxide + trans-2,cis-7-tetradecadienoyl-CoA  (peroxisome)
   Genes: YALI0E32835g or YALI0E06567g or YALI0D24750g or YALI0C23859g or YALI0E27654g or YALI0F10857g
   Evidence: PMID 12697341
   Note: POX2, POX4, POX5

70. acetyl-CoA C-acyltransferase (cis-dodec-5-enoyl-CoA), EC 2.3.1.16
   CoA + 3-oxo-cis-tetradec-7-enoyl-CoA => acetyl-CoA + cis-dodec-5-enoyl-CoA  (peroxisome)
   Genes: YALI0E18568g
   Evidence: PMID 12697341
   Note: Reaction included due to orthology and bidirectional BLAST with S. cerevisiae gene, added by getModelFromHomology

71. acyl-CoA oxidase (cis-dodec-5-enoyl-CoA), EC 1.3.3.6
   oxygen + cis-dodec-5-enoyl-CoA => hydrogen peroxide + trans-2,cis-5-dodecadienoyl-CoA  (peroxisome)
   Genes: YALI0E32835g or YALI0E06567g or YALI0D24750g or YALI0C23859g or YALI0E27654g or YALI0F10857g
   Evidence: PMID 12697341
   Note: POX2, POX4, POX5

72. acetyl-CoA C-acyltransferase (cis-dec-3-enoyl-CoA), EC 2.3.1.16
   CoA + 3-oxo-cis-dodec-5-enoyl-CoA => acetyl-CoA + cis-dec-3-enoyl-CoA  (peroxisome)
   Genes: YALI0E18568g
   Evidence: PMID 12697341
   Note: Reaction included due to orthology and bidirectional BLAST with S. cerevisiae gene, added by getModelFromHomology

73. acetyl-CoA C-acyltransferase (cis-hexadec-7-enoyl-CoA), EC 2.3.1.16
   CoA + 3-oxo-cis-octadec-9-enoyl-CoA => acetyl-CoA + cis-hexadec-7-enoyl-CoA  (peroxisome)
   Genes: YALI0E18568g
   Evidence: PMID 12697341
   Note: Reaction included due to orthology and bidirectional BLAST with S. cerevisiae gene, added by getModelFromHomology

74. acyl-CoA oxidase (cis-hexadec-7-enoyl-CoA), EC 1.3.3.6
   oxygen + cis-hexadec-7-enoyl-CoA => hydrogen peroxide + trans-2,cis-7-hexadecadienoyl-CoA  (peroxisome)
   Genes: YALI0E32835g or YALI0E06567g or YALI0D24750g or YALI0C23859g or YALI0E27654g or YALI0F10857g
   Evidence: PMID 12697341
   Note: POX2, POX4, POX5

75. acetyl-CoA C-acyltransferase (cis-tetradec-5-enoyl-CoA), EC 2.3.1.16
   CoA + 3-oxo-cis-hexadec-7-enoyl-CoA => acetyl-CoA + cis-tetradec-5-enoyl-CoA  (peroxisome)
   Genes: YALI0E18568g
   Evidence: PMID 12697341
   Note: Reaction included due to orthology and bidirectional BLAST with S. cerevisiae gene, added by getModelFromHomology

76. acyl-CoA oxidase (cis-tetradec-5-enoyl-CoA), EC 1.3.3.6
   oxygen + cis-tetradec-5-enoyl-CoA => hydrogen peroxide + trans-2,cis-5-tetradecadienoyl-CoA  (peroxisome)
   Genes: YALI0E32835g or YALI0E06567g or YALI0D24750g or YALI0C23859g or YALI0E27654g or YALI0F10857g
   Evidence: PMID 12697341
   Note: POX2, POX4, POX5

77. acetyl-CoA C-acyltransferase (cis-dodec-3-enoyl-CoA), EC 2.3.1.16
   CoA + 3-oxo-cis-tetradec-5-enoyl-CoA => acetyl-CoA + cis-dodec-3-enoyl-CoA  (peroxisome)
   Genes: YALI0E18568g
   Evidence: PMID 12697341
   Note: Reaction included due to orthology and bidirectional BLAST with S. cerevisiae gene, added by getModelFromHomology

78. glutaryl-CoA dehydrogenase
   FAD + glutaryl-CoA => CO2 + FADH2 + crotonoyl-CoA  (mitochondrion)
   Genes: YALI0E33517g and YALI0E16929g and YALI0D20768g
   Note: Manual curation from iYali4

79. alcohol dehydrogenase (ethanol to acetaldehyde), EC 1.1.1.1
   ethanol + NAD => acetaldehyde + H+ + NADH  (cytoplasm)
   Genes: YALI0A15147g or YALI0A16379g or YALI0D25630g or YALI0E07766g or YALI0E17787g
   Evidence: PMID 12702265
   Note: Reaction included due to orthology with S. cerevisiae gene, added by getModelFromHomology

80. aldehyde dehydrogenase (acetaldehyde, NADP), EC 1.2.1.4
   acetaldehyde + H2O + NADP(+) => acetate + 2 H+ + NADPH  (cytoplasm)
   Genes: YALI0C03025g or YALI0D07942g or YALI0E00264g or YALI0F04444g
   Evidence: PMID 15256563
   Note: Reaction included due to orthology with S. cerevisiae gene, added by getModelFromHomology

81. alcohol dehydrogenase, (acetaldehyde to ethanol), EC 1.1.1.1
   acetaldehyde + H+ + NADH => ethanol + NAD  (cytoplasm)
   Genes: YALI0A15147g or YALI0A16379g or YALI0D25630g or YALI0E07766g or YALI0E17787g
   Evidence: PMID 12499363

Genes: YALI0E18568g, YALI0B08536g, YALI0E11099g, YALI0D24750g, YALI0A15147g, YALI0A16379g, YALI0D25630g, YALI0E07766g, YALI0E17787g, YALI0F09603g, YALI0C03025g, YALI0D07942g, YALI0E00264g, YALI0F04444g, YALI0E16016g, YALI0D17864g, YALI0D27654g, YALI0C23859g, YALI0E32835g, YALI0E06567g, YALI0E27654g, YALI0F10857g, YALI0E33517g, YALI0E16929g, YALI0D20768g

Subsystem: Fatty acid degradation